AGORA2 Aggregatibacter segnis ATCC 33393: Tryptophan metabolism
Organism: Aggregatibacter segnis ATCC 33393
8 reactions and 6 genes.

- chorismate + L-glutamine → anthranilate + L-glutamate + H+ + Pyruvate in the cytosol. anthranilate synthase (EC 4.1.3.27), encoded by DQN58_RS07270 and trpE. MetaNetX MNXR32743.
- anthranilate + 5-Phospho-alpha-D-ribose 1-diphosphate → Diphosphate + N-(5-Phospho-D-ribosyl)anthranilate in the cytosol. anthranilate phosphoribosyltransferase (EC 2.4.2.18), encoded by trpD. MetaNetX MNXR68365.
- N-(5-Phospho-D-ribosyl)anthranilate ⇌ 1-(2-Carboxyphenylamino)-1-deoxy-D-ribulose 5-phosphate in the cytosol. phosphoribosylanthranilate isomerase (EC 5.3.1.24), encoded by trpCF. MetaNetX MNXR4422.
- 1-(2-Carboxyphenylamino)-1-deoxy-D-ribulose 5-phosphate + H+ → C-(3-Indolyl)-glycerol 3-phosphate + CO2 + H2O in the cytosol. indole-3-glycerol-phosphate synthase (EC 4.1.1.48), encoded by trpCF. MetaNetX MNXR3091.
- C-(3-Indolyl)-glycerol 3-phosphate + L-serine → Glyceraldehyde 3-phosphate + H2O + L-tryptophan in the cytosol. tryptophan synthase (indoleglycerol phosphate) (EC 4.2.1.20), encoded by trpA and trpB. MetaNetX MNXR7565.
- C-(3-Indolyl)-glycerol 3-phosphate ⇌ Glyceraldehyde 3-phosphate + Indole in the cytosol. (1S,2R)-1-C-(indol-3-yl)glycerol 3-phosphate (EC 4.2.1.20), encoded by trpB and trpA. MetaNetX MNXR9546.
- Indole + L-serine → H2O + L-tryptophan in the cytosol. tryptophan synthase (indole) (EC 4.2.1.122, 4.2.1.20), encoded by trpA and trpB.
- chorismate + Ammonium → anthranilate + H2O + H+ + Pyruvate in the cytosol. anthranilate synthase 2 (EC 4.1.3.27), encoded by DQN58_RS07270 and trpE. MetaNetX MNXR81688.

Genes: trpD, DQN58_RS07270, trpE, trpCF, trpA, trpB